D-Amino acid metabolism - Methanobacterium sp. MB1
KEGG pathway meth00470
Organism: Methanobacterium sp. MB1 (Prokaryotes > Archaea > Methanobacteriota > Methanobacterium)
Derived from the reference map by orthology, which does not show that the pathway is active here.
Class: Metabolism > Metabolism of other amino acids

Reactions:
  D-Glutamine => D-Glutamate. D-Glutamine + H2O <=> D-Glutamate + Ammonia (R01579, EC 3.5.1.2). Catalysed by phosphoribosylformylglycinamidine synthase subunit PurQ / glutaminase: purQ (MBMB1_0620).
  D-Glutamate => UDP-N-acetylmuramoyl-L-alanyl-D-glutamate. ATP + UDP-N-acetylmuramoyl-L-alanine + D-Glutamate <=> ADP + Orthophosphate + UDP-N-acetylmuramoyl-L-alanyl-D-glutamate (R02783, EC 6.3.2.9). Catalysed by UDP-N-acetylmuramoylalanine--D-glutamate ligase: MBMB1_0432.
  LL-2,6-Diaminoheptanedioate <=> meso-2,6-Diaminoheptanedioate (R02735, EC 5.1.1.7). Catalysed by diaminopimelate epimerase: dapF (MBMB1_2022).
  meso-2,6-Diaminoheptanedioate => L-Lysine. meso-2,6-Diaminoheptanedioate <=> L-Lysine + CO2 (R00451, EC 4.1.1.20). Catalysed by diaminopimelate decarboxylase: lysA (MBMB1_2021).
